Transport in an organism or community that the file does not name
Subsystem of NT5009 (franciscozorrilla/melanie_screen_GEMs), a genome-scale metabolic model of an organism or community that the file does not name. It holds 115 reactions and 107 genes.
The model file names no subsystems; reactions are grouped by the subsystem or pathway that their identifiers have in BiGG, VMH, KEGG or MetaCyc, so a group may be only a fragment of its pathway.

1. 2  hydroxymethyl phenol transport inout via proton symport
   H+ [extracellular space] + 2 Hydroxymethyl phenol [extracellular space] ⇌ H+ [cytosol] + 2 Hydroxymethyl phenol [cytosol]

2. 2 Phosphoglycolate transport inout via proton symport
   H+ [extracellular space] + 2-Phosphoglycolate [extracellular space] ⇌ 2-Phosphoglycolate [cytosol] + H+ [cytosol]

3. 5 Methylthio D ribose transport inout via proton symport
   5-Methylthio-D-ribose [extracellular space] + H+ [extracellular space] ⇌ 5-Methylthio-D-ribose [cytosol] + H+ [cytosol]

4. N-Acetyl-D-glucosamine transport via PEP:Pyr PTS
   Phosphoenolpyruvate [cytosol] + N-Acetyl-D-glucosamine [extracellular space] → N-Acetyl-D-glucosamine 6-phosphate [cytosol] + Pyruvate [cytosol]
   Genes: CP001107_1_2593 or (CP001107_1_304 and CP001107_1_305) or (CP001107_1_2593 and CP001107_1_305 and CP001107_1_587)

5. N acetyl D mannosamine proton symport
   N-Acetyl-D-mannosamine [extracellular space] + H+ [extracellular space] → N-Acetyl-D-mannosamine [cytosol] + H+ [cytosol]

6. L-alanine transport via ABC system
   ATP [cytosol] + H2O [cytosol] + L-Alanine [extracellular space] → ADP [cytosol] + L-Alanine [cytosol] + H+ [cytosol] + Phosphate [cytosol]
   Genes: CP001107_1_1918

7. L-arabinose transport via ABC system, EC 3.6.3.17
   ATP [cytosol] + H2O [cytosol] + L-Arabinose [extracellular space] → ADP [cytosol] + L-Arabinose [cytosol] + H+ [cytosol] + Phosphate [cytosol]
   Genes: CP001107_1_1199 or (CP001107_1_1200 and CP001107_1_433)

8. L-arabinose transport via proton symport
   L-Arabinose [extracellular space] + H+ [extracellular space] ⇌ L-Arabinose [cytosol] + H+ [cytosol]
   Genes: CP001107_1_1229

9. Arbutin transport via PEPPyr PTS
   Phosphoenolpyruvate [cytosol] + Arbutin [extracellular space] → Arbutin 6-phosphate [cytosol] + Pyruvate [cytosol]
   Genes: CP001107_1_2594 and CP001107_1_305 and CP001107_1_587

10. L-aspartate transport via ABC system, EC 3.6.3.21
   ATP [cytosol] + H2O [cytosol] + L-Aspartate [extracellular space] → ADP [cytosol] + L-Aspartate [cytosol] + H+ [cytosol] + Phosphate [cytosol]
   Genes: CP001107_1_1158

11. Cadmium transport out via ABC system, EC 3.6.3.46
   ATP [cytosol] + Cadmium [cytosol] + H2O [cytosol] → ADP [cytosol] + H+ [cytosol] + Phosphate [cytosol] + Cadmium [extracellular space]
   Genes: CP001107_1_1070 or CP001107_1_2631

12. Choline transport via ABC system
   ATP [cytosol] + H2O [cytosol] + Choline [extracellular space] → ADP [cytosol] + Choline [cytosol] + H+ [cytosol] + Phosphate [cytosol]
   Genes: CP001107_1_192 or CP001107_1_2753 or CP001107_1_3099

13. Choline sulfate transport in via ABC system
   ATP [cytosol] + H2O [cytosol] + Choline sulfate [extracellular space] → ADP [cytosol] + H+ [cytosol] + Phosphate [cytosol] + Choline sulfate [cytosol]
   Genes: CP001107_1_3099

14. Cobalt transport via ABC system
   ATP [cytosol] + H2O [cytosol] + Co2+ [extracellular space] → ADP [cytosol] + Co2+ [cytosol] + H+ [cytosol] + Phosphate [cytosol]
   Genes: CP001107_1_1505 or CP001107_1_1918 or (CP001107_1_2658 and CP001107_1_2659 and CP001107_1_2660)

15. L-carnitine transport via ABC system
   ATP [cytosol] + H2O [cytosol] + L-Carnitine [extracellular space] → ADP [cytosol] + L-Carnitine [cytosol] + H+ [cytosol] + Phosphate [cytosol]
   Genes: CP001107_1_192 or CP001107_1_2753 or CP001107_1_3099

16. Copper export via ATPase, EC 3.6.3.4
   ATP [cytosol] + Cu2+ [cytosol] + H2O [cytosol] → ADP [cytosol] + H+ [cytosol] + Phosphate [cytosol] + Cu2+ [extracellular space]
   Genes: CP001107_1_528

17. D-alanine transport via proton symport
   D-Alanine [extracellular space] + H+ [extracellular space] ⇌ D-Alanine [cytosol] + H+ [cytosol]
   Genes: CP001107_1_1234 or CP001107_1_2833

18. Dodecanoate transport via proton symport
   Dodecanoate (n-C12:0) [periplasm] + H+ [periplasm] → Dodecanoate (n-C12:0) [cytosol] + H+ [cytosol]

19. Dextrin transport in via proton symport
   H+ [extracellular space] + Dextrin [extracellular space] → H+ [cytosol] + Dextrin [cytosol]

20. Dihydroxyacetone transport via facilitated diffusion
   Dihydroxyacetone [extracellular space] ⇌ Dihydroxyacetone [cytosol]

21. Dipeptide transport via ABC system  cgly
   ATP [cytosol] + H2O [cytosol] + Cys-Gly [extracellular space] → ADP [cytosol] + Cys-Gly [cytosol] + H+ [cytosol] + Phosphate [cytosol]
   Genes: CP001107_1_837 and CP001107_1_838 and CP001107_1_839 and CP001107_1_841

22. D-serine transport via proton symport
   H+ [extracellular space] + D-Serine [extracellular space] ⇌ H+ [cytosol] + D-Serine [cytosol]
   Genes: CP001107_1_2833

23. Iron (II) transport via ABC system
   ATP [cytosol] + H2O [cytosol] + Fe2+ [extracellular space] → ADP [cytosol] + Fe2+ [cytosol] + H+ [cytosol] + Phosphate [cytosol]
   Genes: CP001107_1_1189 or (CP001107_1_1376 and CP001107_1_1377)

24. Iron (III) transport via ABC system, EC 3.6.3.30
   ATP [cytosol] + H2O [cytosol] + Fe3+ [extracellular space] → ADP [cytosol] + Fe3+ [cytosol] + H+ [cytosol] + Phosphate [cytosol]
   Genes: CP001107_1_1281 or CP001107_1_1662 or CP001107_1_2696

25. Iron  III  dicitrate transport via ABC system
   ATP [cytosol] + H2O [cytosol] + 2 Citrate [extracellular space] + Fe3+ [extracellular space] → ADP [cytosol] + 2 Citrate [cytosol] + Fe3+ [cytosol] + H+ [cytosol] + Phosphate [cytosol]
   Genes: CP001107_1_1704

26. Folate transport via proton simport
   H+ [extracellular space] + Folate [extracellular space] ⇌ H+ [cytosol] + Folate [cytosol]

27. D-fructose transport via PEP:Pyr PTS
   Phosphoenolpyruvate [cytosol] + D-Fructose [extracellular space] → D-Fructose 1-phosphate [cytosol] + Pyruvate [cytosol]
   Genes: CP001107_1_12 or (CP001107_1_304 and CP001107_1_305) or (CP001107_1_305 and CP001107_1_587) or (CP001107_1_12 and CP001107_1_305 and CP001107_1_587)

28. D-galactose transport via ABC system, EC 3.6.3.17
   ATP [cytosol] + H2O [cytosol] + D-Galactose [extracellular space] → ADP [cytosol] + D-Galactose [cytosol] + H+ [cytosol] + Phosphate [cytosol]
   Genes: CP001107_1_420 or (CP001107_1_1031 and CP001107_1_225) or (CP001107_1_415 and CP001107_1_416 and CP001107_1_420)

29. Galactomannan transport via ABC system
   ATP [cytosol] + H2O [cytosol] + Galactomannan(n=4 repeat units mannose, alpha-1,4 man) [extracellular space] → ADP [cytosol] + H+ [cytosol] + Phosphate [cytosol] + Galactomannan(n=4 repeat units mannose, alpha-1,4 man) [cytosol]
   Genes: CP001107_1_839 and CP001107_1_840

30. Galactomannan transport via ABC system
   ATP [cytosol] + H2O [cytosol] + Galactomannan(n=6 repeat units mannose, alpha-1,4 man) [extracellular space] → ADP [cytosol] + H+ [cytosol] + Phosphate [cytosol] + Galactomannan(n=6 repeat units mannose, alpha-1,4 man) [cytosol]
   Genes: CP001107_1_839 and CP001107_1_840

31. Galactitol transport via PEP:Pyr PTS
   Phosphoenolpyruvate [cytosol] + Galactitol [extracellular space] → Galactitol 1-phosphate [cytosol] + Pyruvate [cytosol]
   Genes: CP001107_1_304 and CP001107_1_305

32. D-glucosamine transport via PEP:Pyr PTS
   Phosphoenolpyruvate [cytosol] + D-Glucosamine [extracellular space] → D-Glucosamine 6-phosphate [cytosol] + Pyruvate [cytosol]
   Genes: (CP001107_1_304 and CP001107_1_305) or (CP001107_1_2594 and CP001107_1_305 and CP001107_1_587)

33. Gamma butyrobetaine transport in via ABC system
   ATP [cytosol] + H2O [cytosol] + Gamma-butyrobetaine [extracellular space] → ADP [cytosol] + Gamma-butyrobetaine [cytosol] + H+ [cytosol] + Phosphate [cytosol]
   Genes: CP001107_1_3099

34. D-glucose transport via ABC system, EC 3.6.3.17
   ATP [cytosol] + H2O [cytosol] + D-Glucose [extracellular space] → ADP [cytosol] + D-Glucose [cytosol] + H+ [cytosol] + Phosphate [cytosol]
   Genes: CP001107_1_3107 or (CP001107_1_1031 and CP001107_1_225)

35. Glucomannan transport via ABC system
   ATP [cytosol] + H2O [cytosol] + Glucomannan (n=4 repeat units, glc beta-1,4 man) [extracellular space] → ADP [cytosol] + H+ [cytosol] + Phosphate [cytosol] + Glucomannan (n=4 repeat units, glc beta-1,4 man) [cytosol]
   Genes: CP001107_1_839 and CP001107_1_840

36. Glucomannan transport via ABC system
   ATP [cytosol] + H2O [cytosol] + Glucomannan (n=6 repeat units, glc beta-1,4 man) [extracellular space] → ADP [cytosol] + H+ [cytosol] + Phosphate [cytosol] + Glucomannan (n=6 repeat units, glc beta-1,4 man) [cytosol]
   Genes: CP001107_1_839 and CP001107_1_840

37. D-glucose transport via PEP:Pyr PTS
   Phosphoenolpyruvate [cytosol] + D-Glucose [extracellular space] → D-Glucose 6-phosphate [cytosol] + Pyruvate [cytosol]
   Genes: CP001107_1_2594 or (CP001107_1_1241 and CP001107_1_2594) or (CP001107_1_304 and CP001107_1_305) or (CP001107_1_1241 and CP001107_1_305 and CP001107_1_587)

38. L-glutamine transport via ABC system, EC 3.6.3.21
   ATP [cytosol] + H2O [cytosol] + L-Glutamine [extracellular space] → ADP [cytosol] + L-Glutamine [cytosol] + H+ [cytosol] + Phosphate [cytosol]
   Genes: CP001107_1_1299 or (CP001107_1_1770 and CP001107_1_1772) or (CP001107_1_1770 and CP001107_1_1771 and CP001107_1_1772)

39. L-glutamate transport via ABC system, EC 3.6.3.21
   ATP [cytosol] + H2O [cytosol] + L-Glutamate [extracellular space] → ADP [cytosol] + L-Glutamate [cytosol] + H+ [cytosol] + Phosphate [cytosol]
   Genes: CP001107_1_1158 or (CP001107_1_1298 and CP001107_1_1299)

40. L glutamate transport via proton symport  reversible
   L-Glutamate [extracellular space] + H+ [extracellular space] ⇌ L-Glutamate [cytosol] + H+ [cytosol]
   Genes: CP001107_1_1630

41. Glucan transport via ATP transporter
   ATP [cytosol] + H2O [cytosol] + Beta-1,3/1,4-glucan (Barley, n=6, Glc beta1->3,4 Glc) [extracellular space] → ADP [cytosol] + H+ [cytosol] + Phosphate [cytosol] + Beta-1,3/1,4-glucan (Barley, n=6, Glc beta1->3,4 Glc) [cytosol]

42. Glucan transport via ATP transporter
   ATP [cytosol] + H2O [cytosol] + Beta-1,3/1,4-glucan (Barley, n=4, Glc beta1->3,4 Glc) [extracellular space] → ADP [cytosol] + H+ [cytosol] + Phosphate [cytosol] + Beta-1,3/1,4-glucan (Barley, n=4, Glc beta1->3,4 Glc) [cytosol]

43. Na+/glutamate symport
   L-Glutamate [extracellular space] + Sodium [extracellular space] → L-Glutamate [cytosol] + Sodium [cytosol]
   Genes: CP001107_1_1630

44. Glycine transport via ABC system
   ATP [cytosol] + H2O [cytosol] + Glycine [periplasm] → ADP [cytosol] + Glycine [cytosol] + H+ [cytosol] + Phosphate [cytosol]
   Genes: CP001107_1_163

45. Glycine betaine transport via ABC system
   ATP [cytosol] + H2O [cytosol] + Glycine betaine [extracellular space] → ADP [cytosol] + Glycine betaine [cytosol] + H+ [cytosol] + Phosphate [cytosol]
   Genes: CP001107_1_192 or CP001107_1_2753 or CP001107_1_3099

46. Glycine betaine transport via proton symport, reversible
   Glycine betaine [extracellular space] + H+ [extracellular space] ⇌ Glycine betaine [cytosol] + H+ [cytosol]

47. Sn-Glycerol 3-phosphate transport via ABC system, EC 3.6.3.20
   ATP [cytosol] + H2O [cytosol] + Glycerol 3-phosphate [extracellular space] → ADP [cytosol] + Glycerol 3-phosphate [cytosol] + H+ [cytosol] + Phosphate [cytosol]
   Genes: CP001107_1_3108 or (CP001107_1_218 and CP001107_1_3108) or (CP001107_1_1031 and CP001107_1_1032 and CP001107_1_2027) or (CP001107_1_120 and CP001107_1_431 and CP001107_1_432)

48. Hexadecanoate transport via proton symport
   H+ [periplasm] + Hexadecanoate (n-C16:0) [periplasm] → H+ [cytosol] + Hexadecanoate (n-C16:0) [cytosol]

49. Mercury transport
   Hg2+ [extracellular space] ⇌ Hg2+ [cytosol]

50. L-histidine transport via ABC system, EC 3.6.3.21
   ATP [cytosol] + H2O [cytosol] + L-Histidine [extracellular space] → ADP [cytosol] + H+ [cytosol] + L-Histidine [cytosol] + Phosphate [cytosol]
   Genes: CP001107_1_163

51. Ydroxyphenylacetate transport in via proton symporter
   H+ [extracellular space] + 4-Hydroxyphenylacetate [extracellular space] ⇌ H+ [cytosol] + 4-Hydroxyphenylacetate [cytosol]

52. Hydroquinone transport inout via proton symport
   H+ [extracellular space] + Hydroquinone [extracellular space] ⇌ H+ [cytosol] + Hydroquinone [cytosol]

53. L-isoleucine transport via ABC system
   ATP [cytosol] + H2O [cytosol] + L-Isoleucine [extracellular space] → ADP [cytosol] + H+ [cytosol] + L-Isoleucine [cytosol] + Phosphate [cytosol]
   Genes: CP001107_1_1918

54. Inositol transport in via ABC transport
   ATP [cytosol] + H2O [cytosol] + Myo-Inositol [extracellular space] → ADP [cytosol] + H+ [cytosol] + Myo-Inositol [cytosol] + Phosphate [cytosol]
   Genes: CP001107_1_73

55. Inositol transport in via proton symport
   H+ [extracellular space] + Myo-Inositol [extracellular space] ⇌ H+ [cytosol] + Myo-Inositol [cytosol]

56. Lactose transport via ABC system (import)
   ATP [cytosol] + H2O [cytosol] + Lactose [extracellular space] → ADP [cytosol] + H+ [cytosol] + Lactose [cytosol] + Phosphate [cytosol]
   Genes: CP001107_1_432 or (CP001107_1_433 and CP001107_1_930)

57. L-leucine transport via ABC system
   ATP [cytosol] + H2O [cytosol] + L-Leucine [extracellular space] → ADP [cytosol] + H+ [cytosol] + L-Leucine [cytosol] + Phosphate [cytosol]
   Genes: CP001107_1_1918

58. Laminoribiose transport via ABC-transporter
   ATP [cytosol] + H2O [cytosol] + Laminaribiose [extracellular space] → ADP [cytosol] + H+ [cytosol] + Phosphate [cytosol] + Laminaribiose [cytosol]
   Genes: CP001107_1_1031 and CP001107_1_225

59. Malate HNa lactate antiporter
   L-Lactate [cytosol] + Sodium [cytosol] + 2 H+ [extracellular space] + L-Malate [extracellular space] → 2 H+ [cytosol] + L-Malate [cytosol] + L-Lactate [extracellular space] + Sodium [extracellular space]
   Genes: CP001107_1_2193

60. Maltose transport via ABC system, EC 3.6.3.19
   ATP [cytosol] + H2O [cytosol] + Maltose [extracellular space] → ADP [cytosol] + H+ [cytosol] + Maltose [cytosol] + Phosphate [cytosol]
   Genes: CP001107_1_249 or CP001107_1_3107 or (CP001107_1_1031 and CP001107_1_225) or (CP001107_1_225 and CP001107_1_468) or (CP001107_1_1030 and CP001107_1_1032 and CP001107_1_468) or (CP001107_1_1031 and CP001107_1_1032 and CP001107_1_2027) or (CP001107_1_3247 and CP001107_1_3249 and CP001107_1_423)

61. MALTHPabc
   ATP [cytosol] + H2O [cytosol] + Maltoheptaose [extracellular space] → ADP [cytosol] + H+ [cytosol] + Maltoheptaose [cytosol] + Phosphate [cytosol]
   Genes: CP001107_1_3107

62. Maltose transport via PEP:Pyr PTS
   Phosphoenolpyruvate [cytosol] + Maltose [extracellular space] → Maltose 6'-phosphate [cytosol] + Pyruvate [cytosol]
   Genes: (CP001107_1_304 and CP001107_1_305) or (CP001107_1_305 and CP001107_1_587)

63. Maltotriose transport via ABC system, EC 3.6.3
   ATP [cytosol] + H2O [cytosol] + Maltotriose [extracellular space] → ADP [cytosol] + H+ [cytosol] + Maltotriose [cytosol] + Phosphate [cytosol]
   Genes: CP001107_1_249 or (CP001107_1_1031 and CP001107_1_225)

64. D-mannose transport via PEP:Pyr PTS
   Phosphoenolpyruvate [cytosol] + D-Mannose [extracellular space] → D-Mannose 6-phosphate [cytosol] + Pyruvate [cytosol]
   Genes: (CP001107_1_304 and CP001107_1_305) or (CP001107_1_303 and CP001107_1_305 and CP001107_1_587)

65. Melibiose transport via ABC system (import)
   ATP [cytosol] + H2O [cytosol] + Melibiose [extracellular space] → ADP [cytosol] + H+ [cytosol] + Melibiose [cytosol] + Phosphate [cytosol]
   Genes: CP001107_1_1031 and CP001107_1_225

66. L-methionine transport via ABC system
   ATP [cytosol] + H2O [cytosol] + L-Methionine [extracellular space] → ADP [cytosol] + H+ [cytosol] + L-Methionine [cytosol] + Phosphate [cytosol]
   Genes: CP001107_1_163 or CP001107_1_620

67. L methionine S oxide transport via ABC system
   ATP [cytosol] + H2O [cytosol] + L Methionine S oxide [extracellular space] → ADP [cytosol] + H+ [cytosol] + Phosphate [cytosol] + L Methionine S oxide [cytosol]
   Genes: CP001107_1_163 or CP001107_1_620

68. L methionine R oxide transport via ABC system
   ATP [cytosol] + H2O [cytosol] + L methionine R oxide [extracellular space] → ADP [cytosol] + H+ [cytosol] + Phosphate [cytosol] + L methionine R oxide [cytosol]
   Genes: CP001107_1_163 or CP001107_1_620

69. Magnesium transport via ABC system, EC 3.6.3.2
   ATP [cytosol] + H2O [cytosol] + Magnesium [extracellular space] → ADP [cytosol] + H+ [cytosol] + Magnesium [cytosol] + Phosphate [cytosol]
   Genes: CP001107_1_356

70. Magnesium transport in/out via permease (no H+)
   Magnesium [extracellular space] → Magnesium [cytosol]
   Genes: CP001107_1_2746

71. Manganese transport via ABC system, EC 3.6.3.35
   ATP [cytosol] + H2O [cytosol] + Mn2+ [extracellular space] → ADP [cytosol] + H+ [cytosol] + Mn2+ [cytosol] + Phosphate [cytosol]
   Genes: CP001107_1_854 or (CP001107_1_854 and CP001107_1_855)

72. Mannitol transport via PEP:Pyr PTS
   Phosphoenolpyruvate [cytosol] + D-Mannitol [extracellular space] → D-Mannitol 1-phosphate [cytosol] + Pyruvate [cytosol]
   Genes: (CP001107_1_304 and CP001107_1_305) or (CP001107_1_305 and CP001107_1_587)

73. Molybdate transport via ABC system, EC 3.6.3.29
   ATP [cytosol] + H2O [cytosol] + Molybdate [extracellular space] → ADP [cytosol] + H+ [cytosol] + Molybdate [cytosol] + Phosphate [cytosol]
   Genes: CP001107_1_165 or CP001107_1_192 or CP001107_1_2804 or (CP001107_1_2802 and CP001107_1_2803 and CP001107_1_2804)

74. NADH: quinone oxidoreductas, NQR-type
   4 H+ [cytosol] + Sodium [cytosol] + Nicotinamide adenine dinucleotide - reduced [cytosol] + Ubiquinone-8 [cytosol] → Nicotinamide adenine dinucleotide [cytosol] + Ubiquinol-8 [cytosol] + 3 H+ [periplasm] + Sodium [periplasm]
   Genes: CP001107_1_1430

75. Nickel transport via ABC system, EC 3.6.3.24
   ATP [cytosol] + H2O [cytosol] + Nickel [extracellular space] → ADP [cytosol] + H+ [cytosol] + Nickel [cytosol] + Phosphate [cytosol]
   Genes: CP001107_1_620

76. O-antigen unit (O5) translocase
   H+ [periplasm] + Undecaprenyl diphosphate galactose-rhamnose-mannose-abequose-acetyl [cytosol] → H+ [cytosol] + Undecaprenyl diphosphate galactose-rhamnose-mannose-abequose-acetyl [periplasm]

77. O-antigen unit (O5) translocase
   Undecaprenyl diphosphate galactose-rhamnose-mannose-abequose-acetyl [periplasm] → Undecaprenyl diphosphate galactose-rhamnose-mannose-abequose-acetyl [extracellular space]

78. Octadecanoate transport via proton symport
   H+ [periplasm] + Octadecanoate (n-C18:0) [periplasm] → H+ [cytosol] + Octadecanoate (n-C18:0) [cytosol]

79. Octadecenoate transport via proton symport
   H+ [periplasm] + Octadecenoate (n-C18:1) [periplasm] → H+ [cytosol] + Octadecenoate (n-C18:1) [cytosol]

80. Pdima translocase
   Phthiocerol dimycocerosate A (Mtb) [cytosol] → Phthiocerol dimycocerosate A (Mtb) [extracellular space]

81. Phosphate transport via ABC system, EC 3.6.3.27
   ATP [cytosol] + H2O [cytosol] + Phosphate [extracellular space] → ADP [cytosol] + H+ [cytosol] + 2 Phosphate [cytosol]
   Genes: CP001107_1_2615 or (CP001107_1_2615 and CP001107_1_2621 and CP001107_1_2622 and CP001107_1_2623)

82. Phosphate transport in/out via three Na+ symporter
   3 Sodium [extracellular space] + Phosphate [extracellular space] → 3 Sodium [cytosol] + Phosphate [cytosol]
   Genes: CP001107_1_578

83. L-proline transport via ABC system
   ATP [cytosol] + H2O [cytosol] + L-Proline [extracellular space] → ADP [cytosol] + H+ [cytosol] + Phosphate [cytosol] + L-Proline [cytosol]
   Genes: CP001107_1_192 or CP001107_1_2753 or CP001107_1_3099

84. Putrescine transport via ABC system, EC 3.6.3.31
   ATP [cytosol] + H2O [cytosol] + Putrescine [extracellular space] → ADP [cytosol] + H+ [cytosol] + Phosphate [cytosol] + Putrescine [cytosol]
   Genes: CP001107_1_1662 or CP001107_1_1924 or CP001107_1_3099 or (CP001107_1_1924 and CP001107_1_73)

85. Riboflavin transport in via proton symport
   H+ [extracellular space] + Riboflavin [extracellular space] → H+ [cytosol] + Riboflavin [cytosol]
   Genes: CP001107_1_723

86. L-rhamnose transport (ATP-dependent)
   ATP [cytosol] + H2O [cytosol] + L-Rhamnose [extracellular space] → ADP [cytosol] + H+ [cytosol] + Phosphate [cytosol] + L-Rhamnose [cytosol]
   Genes: CP001107_1_839 and CP001107_1_840

87. Ferredoxin:NAD oxidoreductase ( 2 protons traslocation)
   3 H+ [cytosol] + Nicotinamide adenine dinucleotide [cytosol] + Ferredoxin (reduced form 4:2) [cytosol] → Nicotinamide adenine dinucleotide - reduced [cytosol] + 2 H+ [extracellular space] + Ferredoxin (oxidized form 4:2) [cytosol]
   Genes: CP001107_1_1426 and CP001107_1_1427 and CP001107_1_1428 and CP001107_1_1429 and CP001107_1_1430 and CP001107_1_1431

88. Salicin transport via PEP:Pyr PTS
   Phosphoenolpyruvate [cytosol] + Salicin [extracellular space] → Pyruvate [cytosol] + Salicin 6-phosphate [cytosol]
   Genes: CP001107_1_2594 and CP001107_1_305 and CP001107_1_587

89. Sulfate transport in via proton symport
   H+ [extracellular space] + Sulfate [extracellular space] → H+ [cytosol] + Sulfate [cytosol]
   Genes: CP001107_1_230

90. Spermidine transport via ABC system, EC 3.6.3.31
   ATP [cytosol] + H2O [cytosol] + Spermidine [extracellular space] → ADP [cytosol] + H+ [cytosol] + Phosphate [cytosol] + Spermidine [cytosol]
   Genes: CP001107_1_1924 or CP001107_1_3099 or (CP001107_1_1924 and CP001107_1_73) or (CP001107_1_1923 and CP001107_1_1924 and CP001107_1_1925)

91. Sulfur diffusion
   Sulfur [extracellular space] ⇌ Sulfur [cytosol]
   Genes: none (spontaneous)

92. Sucrose transport via PEP:Pyr PTS
   Phosphoenolpyruvate [cytosol] + Sucrose [extracellular space] → Pyruvate [cytosol] + Sucrose 6-phosphate [cytosol]
   Genes: (CP001107_1_304 and CP001107_1_305) or (CP001107_1_305 and CP001107_1_587)

93. Sucrose ABC transporter (periplasm)
   ATP [cytosol] + H2O [cytosol] + Sucrose [periplasm] → ADP [cytosol] + H+ [cytosol] + Phosphate [cytosol] + Sucrose [cytosol]
   Genes: CP001107_1_250

94. Sulfate transport via ABC system, EC 3.6.3.25
   ATP [cytosol] + H2O [cytosol] + Sulfate [extracellular space] → ADP [cytosol] + H+ [cytosol] + Phosphate [cytosol] + Sulfate [cytosol]
   Genes: CP001107_1_165 or CP001107_1_2188 or CP001107_1_2190 or CP001107_1_230 or (CP001107_1_2190 and CP001107_1_2191)

95. Tartrate/succinate antiporter
   Succinate [cytosol] + L-tartrate [extracellular space] ⇌ L-tartrate [cytosol] + Succinate [extracellular space]

96. Taurine transport via ABC system, EC 3.6.3.36
   ATP [cytosol] + H2O [cytosol] + Taurine [extracellular space] → ADP [cytosol] + H+ [cytosol] + Phosphate [cytosol] + Taurine [cytosol]
   Genes: CP001107_1_2529

97. Thiamine transport via ABC system
   ATP [cytosol] + H2O [cytosol] + Thiamin [extracellular space] → ADP [cytosol] + H+ [cytosol] + Phosphate [cytosol] + Thiamin [cytosol]
   Genes: CP001107_1_165

98. Thymine transport inout via proton symport
   H+ [extracellular space] + Thymine [extracellular space] ⇌ H+ [cytosol] + Thymine [cytosol]

99. Trehalose  transport via ABC system
   ATP [cytosol] + H2O [cytosol] + Trehalose [extracellular space] → ADP [cytosol] + H+ [cytosol] + Phosphate [cytosol] + Trehalose [cytosol]
   Genes: CP001107_1_249 or CP001107_1_3107

100. Trehalose transport via PEP:Pyr PTS, EC 2.7.1.69
   Phosphoenolpyruvate [cytosol] + Trehalose [extracellular space] → Pyruvate [cytosol] + Alpha,alpha'-Trehalose 6-phosphate [cytosol]
   Genes: (CP001107_1_304 and CP001107_1_305) or (CP001107_1_305 and CP001107_1_587)

101. Thiosulfate transport via ABC system, EC 3.6.3.25
   ATP [cytosol] + H2O [cytosol] + Thiosulfate [extracellular space] → ADP [cytosol] + H+ [cytosol] + Phosphate [cytosol] + Thiosulfate [cytosol]
   Genes: CP001107_1_165 or CP001107_1_2188 or CP001107_1_2190 or CP001107_1_230 or (CP001107_1_2190 and CP001107_1_2191)

102. Tetradecanoate transport via proton symport
   H+ [periplasm] + Tetradecanoate (n-C14:0) [periplasm] → H+ [cytosol] + Tetradecanoate (n-C14:0) [cytosol]

103. Uracil transport in via proton symport
   H+ [extracellular space] + Uracil [extracellular space] → H+ [cytosol] + Uracil [cytosol]
   Genes: CP001107_1_1348

104. Urate permease
   H+ [extracellular space] + Urate [extracellular space] ⇌ H+ [cytosol] + Urate [cytosol]

105. L-valine transport via ABC system
   ATP [cytosol] + H2O [cytosol] + L-Valine [extracellular space] → ADP [cytosol] + H+ [cytosol] + Phosphate [cytosol] + L-Valine [cytosol]
   Genes: CP001107_1_1918

106. Xanthine transport in via proton symport
   H+ [extracellular space] + Xanthine [extracellular space] → H+ [cytosol] + Xanthine [cytosol]
   Genes: CP001107_1_2812

107. Xylotriose ABC transport
   ATP [cytosol] + H2O [cytosol] + Xylotriose [extracellular space] → ADP [cytosol] + H+ [cytosol] + Phosphate [cytosol] + Xylotriose [cytosol]

108. D-xylose transport via ABC system
   ATP [cytosol] + H2O [cytosol] + D-Xylose [extracellular space] → ADP [cytosol] + H+ [cytosol] + Phosphate [cytosol] + D-Xylose [cytosol]
   Genes: CP001107_1_1281 or CP001107_1_3107 or CP001107_1_840

109. Oligo-xylan ABC transport
   ATP [cytosol] + H2O [cytosol] + Xylan (4 backbone units, 1 glcur side chain) [extracellular space] → ADP [cytosol] + H+ [cytosol] + Phosphate [cytosol] + Xylan (4 backbone units, 1 glcur side chain) [cytosol]
   Genes: CP001107_1_840

110. Xylobiose ABC transport
   ATP [cytosol] + H2O [cytosol] + Xylobiose [extracellular space] → ADP [cytosol] + H+ [cytosol] + Phosphate [cytosol] + Xylobiose [cytosol]

111. Zinc transport via ABC system, EC 3.6.3.5
   ATP [cytosol] + H2O [cytosol] + Zinc [extracellular space] → ADP [cytosol] + H+ [cytosol] + Phosphate [cytosol] + Zinc [cytosol]
   Genes: CP001107_1_854 or CP001107_1_855 or (CP001107_1_853 and CP001107_1_918) or (CP001107_1_854 and CP001107_1_855)

112. Acetoin transport via ABC system
   ATP [cytosol] + H2O [cytosol] + R Acetoin [extracellular space] → ADP [cytosol] + H+ [cytosol] + Phosphate [cytosol] + R Acetoin [cytosol]
   Genes: CP001107_1_1185 and CP001107_1_2034 and CP001107_1_2115

113. Acetoin efflux  via ABC system
   ATP [cytosol] + H2O [cytosol] + R Acetoin [cytosol] → ADP [cytosol] + H+ [cytosol] + Phosphate [cytosol] + R Acetoin [extracellular space]
   Genes: CP001107_1_1185 and CP001107_1_2034 and CP001107_1_2115

114. D-ribose transport via ABC system, EC 3.6.3.17
   ATP [cytosol] + H2O [cytosol] + D-Ribose [extracellular space] → ADP [cytosol] + H+ [cytosol] + Phosphate [cytosol] + D-Ribose [cytosol]
   Genes: CP001107_1_1158 or CP001107_1_166 or CP001107_1_1918 or CP001107_1_3107 or (CP001107_1_191 and CP001107_1_2266 and CP001107_1_918)

115. D ribose transport out via ABC system
   ATP [cytosol] + H2O [cytosol] + D-Ribose [cytosol] → ADP [cytosol] + H+ [cytosol] + Phosphate [cytosol] + D-Ribose [extracellular space]
   Genes: CP001107_1_1158